Path2Models BMID000000140309: Pyrimidine metabolism
Organism: Buchnera aphidicola subsp. Acyrthosiphon pisum (strain 5A)
32 reactions and 45 genes.
The model assigns no subsystems; reactions are grouped by the KEGG pathway of their KEGG reaction, so a group may be only a fragment of its pathway. Arrows are two-way because the pipeline did not curate directions.

reaction | equation | compartment | EC | gene rule | PMID
MNXR56029_i: ATP:UMP phosphotransferase | UDP + ADP <-> ATP + UMP(2-) | intracellular | 2.7.4.14, 2.7.4.22, 2.7.4.25, 2.7.4.4 | BUAP5A_228 | -
MNXR3967_i: orotidine-5'-phosphate carboxy-lyase (UMP-forming) | H(+) + orotidine 5'-phosphate(3-) <-> CO(2) + UMP(2-) | intracellular | 4.1.1.23 | BUAP5A_265 or MetaCyc_BU270_MONOMER | -
MNXR9364_i: (S)-dihydroorotate:fumarate oxidoreductase | orotate + succinate(2-) <-> (S)-dihydroorotate + fumarate(2-) | intracellular | 1.3.98.1 | BUAP5A_355 | -
MNXR1576_i: (S)-dihydroorotate amidohydrolase | H2O + (S)-dihydroorotate <-> H(+) + N-carbamoyl-L-aspartate(2-) | intracellular | 3.5.2.3 | BUAP5A_328 or MetaCyc_BU334_MONOMER | -
MNXR856_i: carbamoyl-phosphate:L-aspartate carbamoyltransferase | H(+) + N-carbamoyl-L-aspartate(2-) + phosphate <-> carbamoyl phosphate(2-) + L-aspartate(1-) | intracellular | 2.1.3.2 | BUAP5A_362 or BUAP5A_363 or MetaCyc_BU369_MONOMER or MetaCyc_BU370_MONOMER | -
MNXR33037_i: hydrogen-carbonate:L-glutamine amido-ligase (ADP-forming, carbamate-phosphorylating) | H2O + 2 ATP + L-glutamine zwitterion + bicarbonate <-> 2 H(+) + carbamoyl phosphate(2-) + 2 ADP + L-glutamate + phosphate | intracellular | 6.3.5.5 | BUAP5A_142 or BUAP5A_143 or MetaCyc_BU144_MONOMER or MetaCyc_BU145_MONOMER | -
MNXR32700_i: UTP:L-glutamine amido-ligase (ADP-forming) | 2 H(+) + CTP(3-) + ADP + L-glutamate + phosphate <-> UTP (3-) + H2O + ATP + L-glutamine zwitterion | intracellular | 6.3.4.2 | BUAP5A_409 or MetaCyc_BU416_MONOMER | -
MNXR59158_i: UTP:RNA uridylyltransferase | diphosphate(3-) + A 3'-phosphopolynucleotide <-> UTP (3-) + A 3'-phosphopolynucleotide | intracellular | 2.7.7.48, 2.7.7.52, 2.7.7.6 | BUAP5A_032 or BUAP5A_033 or BUAP5A_492 | -
MNXR59153_i: polyribonucleotide:phosphate uridylyltransferase | UDP + A 3'-phosphopolynucleotide <-> A 3'-phosphopolynucleotide + phosphate | intracellular | 2.7.7.8 | BUAP5A_366 | -
MNXR59157_i: CTP:RNA cytidylyltransferase (DNA-directed) | A 3'-phosphopolynucleotide + CTP(3-) <-> diphosphate(3-) + A 3'-phosphopolynucleotide | intracellular | 2.7.7.48, 2.7.7.6 | BUAP5A_032 or BUAP5A_033 or BUAP5A_492 | -
MNXR59155_i: polyribonucleotide:phosphate cytidylyltransferase | CDP + A 3'-phosphopolynucleotide <-> A 3'-phosphopolynucleotide + phosphate | intracellular | 2.7.7.8 | BUAP5A_366 | -
MNXR55810_i: Orotidine-5'-phosphate:diphosphate phospho-alpha-D-ribosyl-transferase | orotate + 5-phosphoribosyl diphosphate <-> diphosphate(3-) + orotidine 5'-phosphate(3-) | intracellular | 2.4.2.10 | BUAP5A_552 or MetaCyc_BU559_MONOMER | -
MNXR14584_i: Deoxycytidine triphosphate:DNA deoxynucleotidyltransferase (DNA-directed) | diphosphate(3-) + DNA <-> dCTP(3-) + DNA | intracellular | 2.7.7.7 | BUAP5A_011 or BUAP5A_234 or BUAP5A_243 or BUAP5A_347 or BUAP5A_424 or BUAP5A_438 or BUAP5A_474 | -
MNXR1475_i: dCTP aminohydrolase | H(+) + H2O + dCTP(3-) <-> NH4(+) + dUTP(3-) | intracellular | 3.5.4.13, 3.5.4.14 | BUAP5A_106 or MetaCyc_BU108_MONOMER | -
MNXR1816_i: dUTP nucleotidohydrolase | H2O + dUTP(3-) <-> H(+) + diphosphate(3-) + dUMP | intracellular | 3.6.1.19, 3.6.1.23 | BUAP5A_553 or MetaCyc_BU560_MONOMER | -
MNXR56041_i: ATP:dUMP phosphotransferase | dUDP + ADP <-> dUMP + ATP | intracellular | 2.7.4.14, 2.7.4.22, 2.7.4.25, 2.7.4.4, 2.7.4.9, 2.7.4.- | BUAP5A_346 | -
MNXR5095_i: 5,10-Methylenetetrahydrofolate:dUMP C-methyltransferase | (6R)-5,10-methylenetetrahydrofolate + dUMP <-> dTMP + dihydrofolate(2-) | intracellular | 2.1.1.45 | BUAP5A_433 or MetaCyc_BU440_MONOMER | -
MNXR55303_i: ATP:dTMP phosphotransferase | dTDP + ADP <-> dTMP + ATP | intracellular | 2.7.4.12, 2.7.4.9 | BUAP5A_346 or MetaCyc_BU353_MONOMER | -
MNXR14585_i: deoxythymidine triphosphate:DNA deoxynucleotidyltransferase (DNA-directed) | diphosphate(3-) + DNA <-> dTTP(3-) + DNA | intracellular | 2.7.7.7 | BUAP5A_011 or BUAP5A_234 or BUAP5A_243 or BUAP5A_347 or BUAP5A_424 or BUAP5A_438 or BUAP5A_474 | -
MNXR55761_i: ATP:dTDP phosphotransferase | H(+) + dTDP + ATP <-> dTTP(3-) + ADP | intracellular | 2.7.4.6 | MetaCyc_BU484_MONOMER | -
MNXR55763_i: ATP:dUDP phosphotransferase | H(+) + ATP + dUDP <-> dUTP(3-) + ADP | intracellular | 2.7.4.6 | MetaCyc_BU484_MONOMER | -
MNXR1476_i: CTP aminohydrolase | H(+) + H2O + CTP(3-) <-> UTP (3-) + NH4(+) | intracellular | 3.5.4.13 | BUAP5A_106 | -
MNXR1317_i: UTP:ammonia ligase (ADP-forming) | 2 H(+) + CTP(3-) + ADP + phosphate <-> UTP (3-) + NH4(+) + ATP | intracellular | 6.3.4.2 | BUAP5A_409 | -
MNXR55759_i: ATP:UDP phosphotransferase | H(+) + UDP + ATP <-> UTP (3-) + ADP | intracellular | 2.7.4.6 | MetaCyc_BU484_MONOMER | -
MNXR55764_i: ATP:dCDP phosphotransferase | H(+) + ATP + dCDP <-> dCTP(3-) + ADP | intracellular | 2.7.4.6 | MetaCyc_BU484_MONOMER | -
MNXR59294_i: (S)-dihydroorotate:quinone oxidoreductase | orotate + a quinol <-> a quinone + (S)-dihydroorotate | intracellular | 1.3.5.2 | BUAP5A_355 | -
MNXR5700_i: (S)-dihydroorotate:NAD+ oxidoreductase | H(+) + NADH(2-) + orotate <-> (S)-dihydroorotate + NAD(+) | intracellular | 1.3.1.14, 1.3.3.2, 1.3.99.11 | BUAP5A_355 | -
MNXR1813_i: deoxyuridine:orthophosphate 2-deoxy-D-ribosyltransferase | 2'-deoxyuridine + phosphate <-> uracil + 2-deoxy-alpha-D-ribose 1-phosphate(2-) | intracellular | 2.4.2.1, 2.4.2.2, 2.4.2.23, 2.4.2.4 | BUAP5A_534 | -
MNXR55760_i: ATP:CDP phosphotransferase | H(+) + CDP + ATP <-> CTP(3-) + ADP | intracellular | 2.7.4.3, 2.7.4.6 | MetaCyc_BU484_MONOMER | -
MNXR55892_i: 2'-Deoxyuridine 5'-diphosphate:oxidized-thioredoxin 2'-oxidoreductase | thioredoxin + UDP <-> thioredoxin disulfide + H2O + dUDP | intracellular | 1.17.4.1 | BUAP5A_175 or BUAP5A_176 or MetaCyc_BU178_MONOMER or MetaCyc_BU179_MONOMER | -
MNXR5117_i: NADPH:oxidized-thioredoxin oxidoreductase | H(+) + thioredoxin disulfide + NADPH <-> thioredoxin + NADP(+) | intracellular | 1.6.4.5, 1.8.1.9 | BUAP5A_307 or MetaCyc_BU314_MONOMER | -
MNXR55890_i: 2'-Deoxycytidine diphosphate:oxidized-thioredoxin 2'-oxidoreductase | thioredoxin + CDP <-> thioredoxin disulfide + H2O + dCDP | intracellular | 1.17.4.1 | BUAP5A_175 or BUAP5A_176 or MetaCyc_BU178_MONOMER or MetaCyc_BU179_MONOMER | -